# Nicotinate and nicotinamide metabolism - Ruegeria sp. YS9
KEGG pathway ruy00760
Organism: Ruegeria sp. YS9 (Prokaryotes > Bacteria > Alphaproteobacteria > Ruegeria)
Genes are placed on KEGG's reference pathway by orthology. The organism may not use every step.
Class: Metabolism > Metabolism of cofactors and vitamins

NAD biosynthesis, aspartate => quinolinate => NAD (module M00115, complete in this genome)
1. L-Aspartate => Iminoaspartate. L-Aspartate + Oxygen <=> Iminoaspartate + Hydrogen peroxide (R00481, EC 1.4.3.16). Catalysed by L-aspartate oxidase: NOR97_18755. Alternatively: L-Aspartate + NAD+ <=> Iminoaspartate + NADH + H+ (R07410, EC 1.4.1.21). Catalysed by aspartate dehydrogenase: NOR97_17985. Alternatively: L-Aspartate + NADP+ <=> Iminoaspartate + NADPH + H+ (R07407, EC 1.4.1.21). Catalysed by aspartate dehydrogenase: NOR97_17985.
2. Iminoaspartate => Quinolinate. Quinolinate + 2 H2O + Orthophosphate <=> Iminoaspartate + Glycerone phosphate (R04292, EC 2.5.1.72). Catalysed by quinolinate synthase: nadA (NOR97_18760).
3. Quinolinate => Nicotinate D-ribonucleotide. Nicotinate D-ribonucleotide + Diphosphate + CO2 <=> Quinolinate + 5-Phospho-alpha-D-ribose 1-diphosphate (R03348, EC 2.4.2.19). Catalysed by nicotinate-nucleotide pyrophosphorylase (carboxylating): nadC (NOR97_18750).
4. Nicotinate D-ribonucleotide <=> Deamino-NAD+. ATP + Nicotinate D-ribonucleotide <=> Diphosphate + Deamino-NAD+ (R03005, EC 2.7.7.18). Catalysed by nicotinate-nucleotide adenylyltransferase: NOR97_01725.
5. Deamino-NAD+ => NAD+. ATP + Deamino-NAD+ + Ammonia <=> AMP + Diphosphate + NAD+ (R00189, EC 6.3.1.5). Catalysed by NAD+ synthase: NOR97_01330.

Further reactions
- Maleic acid <=> Fumarate (R01087, EC 5.2.1.1). Catalysed by maleate isomerase: NOR97_06530, NOR97_19350.
- Succinate semialdehyde => Succinate. Succinate semialdehyde + NAD+ + H2O <=> Succinate + NADH + H+ (R00713, EC 1.2.1.16). Catalysed by succinate-semialdehyde dehydrogenase / glutarate-semialdehyde dehydrogenase: NOR97_16060, NOR97_17995.
- Succinate semialdehyde => Succinate. Succinate semialdehyde + NADP+ + H2O <=> Succinate + NADPH + H+ (R00714, EC 1.2.1.16, 1.2.1.79). Catalysed by succinate-semialdehyde dehydrogenase / glutarate-semialdehyde dehydrogenase: NOR97_16060, NOR97_17995.
- Nicotinate D-ribonucleotide <=> Nicotinate. Nicotinate D-ribonucleotide + Diphosphate + ADP + Orthophosphate <=> Nicotinate + 5-Phospho-alpha-D-ribose 1-diphosphate + ATP + H2O + H+ (R01724, EC 6.3.4.21). Catalysed by nicotinate phosphoribosyltransferase: pncB (NOR97_14465).
- Nicotinate D-ribonucleotide => Nicotinate D-ribonucleoside. Nicotinate D-ribonucleotide + H2O <=> Nicotinate D-ribonucleoside + Orthophosphate (R03346, EC 3.1.3.5). Catalysed by 5'/3'-nucleotidase: surE (NOR97_08680); 5'-nucleotidase / UDP-sugar diphosphatase: NOR97_04335.
- Nicotinate D-ribonucleoside <=> Nicotinate. Nicotinate D-ribonucleoside + Orthophosphate <=> Nicotinate + alpha-D-Ribose 1-phosphate + H+ (R02295, EC 2.4.2.1). Catalysed by purine-nucleoside phosphorylase: deoD (NOR97_01080).
- Deamino-NAD+ => Nicotinate D-ribonucleotide. Deamino-NAD+ + H2O <=> AMP + Nicotinate D-ribonucleotide (R03004, EC 3.6.1.22, 3.6.1.9). Catalysed by NAD+ diphosphatase: nudC (NOR97_13210); nucleoside triphosphate diphosphatase: mazG (NOR97_08860).
- Nicotinamide => Nicotinate. Nicotinamide + H2O <=> Nicotinate + Ammonia (R01268, EC 3.5.1.19). Catalysed by nicotinamidase/pyrazinamidase: pncA (NOR97_14455).
- NAD+ => Nicotinamide D-ribonucleotide. NAD+ + H2O <=> AMP + Nicotinamide D-ribonucleotide (R00103, EC 3.6.1.22, 3.6.1.9). Catalysed by NAD+ diphosphatase: nudC; nucleoside triphosphate diphosphatase: mazG.
- Nicotinamide D-ribonucleotide <=> NAD+. ATP + Nicotinamide D-ribonucleotide <=> Diphosphate + NAD+ (R00137, EC 2.7.7.18). Catalysed by nicotinate-nucleotide adenylyltransferase: NOR97_01725.
- NAD+ => NADP+. ATP + NAD+ <=> ADP + NADP+ (R00104, EC 2.7.1.23). Catalysed by NAD+ kinase: NOR97_04190.
- NAD+ <=> NADP+. NADPH + NAD+ <=> NADP+ + NADH (R00112, EC 1.6.1.1). Catalysed by NAD(P) transhydrogenase: sthA (NOR97_18820).
- NAD+ => Nicotinamide. NAD+ + Histone N6-acetyl-L-lysine + H2O <=> Nicotinamide + Histone-L-lysine + O-Acetyl-ADP-ribose + H+ (R10633, EC 2.3.1.286). Catalysed by NAD-dependent protein deacetylase/lipoamidase: NOR97_03860.
- NAD+ => Nicotinamide. NAD+ + Protein N6-acetyl-L-lysine + H2O <=> Nicotinamide + Protein lysine + O-Acetyl-ADP-ribose + H+ (R10634, EC 2.3.1.286). Catalysed by NAD-dependent protein deacetylase/lipoamidase: NOR97_03860.
- NAD+ <=> NADP+. NADPH + NAD+ + H+ <=> NADP+ + NADH + H+ (R13176, EC 7.1.1.1). Catalysed by proton-translocating NAD(P)+ transhydrogenase subunit alpha: NOR97_10520; proton-translocating NAD(P)+ transhydrogenase subunit beta: NOR97_10515.
- Nicotinamide D-ribonucleotide => Nicotinate D-ribonucleotide. Nicotinamide D-ribonucleotide + H2O <=> Nicotinate D-ribonucleotide + Ammonia (R02322, EC 3.5.1.42). Catalysed by nicotinamide-nucleotide amidase: NOR97_08540.
- Nicotinamide D-ribonucleotide => Nicotinamide-beta-riboside. Nicotinamide D-ribonucleotide + H2O <=> Nicotinamide-beta-riboside + Orthophosphate (R02323, EC 3.1.3.5). Catalysed by 5'/3'-nucleotidase: surE; 5'-nucleotidase / UDP-sugar diphosphatase: NOR97_04335.
- Nicotinamide-beta-riboside <=> Nicotinamide. Nicotinamide-beta-riboside + Orthophosphate <=> Nicotinamide + alpha-D-Ribose 1-phosphate (R02294, EC 2.4.2.1). Catalysed by purine-nucleoside phosphorylase: deoD.

Compounds on the reference map, across all species
NAD+; NADP+; Pyruvate; Succinate; L-Aspartate; Glycerone phosphate; Fumarate; Nicotinamide; Propanoate; Succinate semialdehyde; Nicotinate; 4-Aminobutanoate; Nicotinamide D-ribonucleotide; Nicotine; Deamino-NAD+; 2,3-Dimethylmaleate; 6-Hydroxynicotinate; (S)-6-Hydroxynicotine; 2,5-Dihydroxypyridine; Nicotinate D-ribonucleotide; 6-Hydroxypseudooxynicotine; Maleic acid; Maleamate; Methylitaconate; 1-Methylnicotinamide; 2-Methyleneglutarate; (R)-6-Hydroxynicotine; 2,6-Dihydroxypyridine; Nicotinamide-beta-riboside; 2,3,6-Trihydroxypyridine; (2R,3S)-2,3-Dimethylmalate; Quinolinate; 6-Oxo-1,4,5,6-tetrahydronicotinate; Nicotinurate; Iminoaspartate; Nicotinate D-ribonucleoside; N1-Methyl-2-pyridone-5-carboxamide; N1-Methyl-4-pyridone-5-carboxamide; 1-Methylpyrrolinium; 2,6-Dihydroxynicotinate; 2,6-Dihydroxypseudooxynicotine; 4-Methylaminobutyrate; 2,6-Dihydroxy-N-methylmyosmine; Blue pigment; 2-Formylglutarate; (R)-Nicotine; (S)-2-(Hydroxymethyl)glutarate; N-Formylmaleamic acid; 4-Oxo-1-(3-pyridyl)-1-butanone; 3-Succinoylpyridine; 6-Hydroxy-3-succinoylpyridine; Pseudooxynicotine; 3,3'-Bipyridine-2,2',5,5',6,6'-hexol; 5-(N-Methyl-4,5-dihydro-1H-pyrrol-2-yl)pyridin-2-ol; N-Methylmyosmine

Modules complete in this genome
- NAD biosynthesis, aspartate => quinolinate => NAD (M00115)

Related pathways
- Citrate cycle (TCA cycle); Alanine, aspartate and glutamate metabolism; Tryptophan metabolism; Pyruvate metabolism; C5-Branched dibasic acid metabolism
